Fatty acid activation in an organism or community that the file does not name
Subsystem of iHsaEC21_clean (MSBIDynamics/HMPV-Host-VBOF), a genome-scale metabolic model of an organism or community that the file does not name. It holds 27 reactions and 8 genes.
The model file names no subsystems; reactions are grouped by the subsystem or pathway that their identifiers have in BiGG, VMH, KEGG or MetaCyc, so a group may be only a fragment of its pathway.

1. fatty-acid--CoA ligase
   pentadecanoate + ATP + CoA ⇌ pentadecanoyl Coenzyme A + AMP + Diphosphate  (CCO-CYTOSOL)
   Genes: ACSL1 or ACSL3 or ACSL3 or 22305_AT2 or ACSL4 or 22305_AT1

2. fatty-acid--CoA ligase (hexadecenoate)
   Hexadecenoate (n-C16:1) + ATP + CoA ⇌ AMP + Hexadecenoyl-CoA (n-C16:1CoA) + Diphosphate  (CCO-CYTOSOL)
   Genes: ACSL1

3. fatty-acid--CoA ligase
   heptadecanoate + ATP + CoA ⇌ heptadecanoyl coa + AMP + Diphosphate  (CCO-CYTOSOL)
   Genes: 22305_AT2 or ACSL3 or ACSL4 or 22305_AT1 or ACSL3 or ACSL1

4. fatty-acid--CoA ligase
   vaccenic acid + ATP + CoA ⇌ AMP + Diphosphate + vaccenyl coenzyme A  (CCO-CYTOSOL)
   Genes: ACSL1

5. fatty-acid--CoA ligase
   ATP + CoA + elaidic acid ⇌ AMP + trans-Octadec-2-enoyl-CoA + Diphosphate  (CCO-CYTOSOL)
   Genes: ACSL1

6. fatty-acid--CoA ligase, EC 6.2.1.3
   ATP + CoA + linoleate ⇌ AMP + Diphosphate + linoleoyl-CoA  (CCO-CYTOSOL)
   Genes: ACSL1

7. fatty-acid--CoA ligase
   linoelaidic acid (all trans C18:2) + ATP + CoA ⇌ linoelaidyl coenzyme A + AMP + Diphosphate  (CCO-CYTOSOL)
   Genes: ACSL1

8. fatty-acid--CoA ligase
   gamma-linolenic acid + ATP + CoA ⇌ gamma-linolenoyl-CoA + AMP + Diphosphate  (CCO-CYTOSOL)
   Genes: ACSL1

9. fatty-acid--CoA ligase, EC 6.2.1.3
   alpha-Linolenic acid, C18:3, n-3 + ATP + CoA ⇌ alpha-Linolenoyl-CoA + Diphosphate + AMP  (CCO-CYTOSOL)
   Genes: ACSL1

10. fatty-acid--CoA ligase
   stearidonic acid C18:4, n-3 + ATP + CoA ⇌ stearidonyl coenzyme A + AMP + Diphosphate  (CCO-CYTOSOL)
   Genes: ACSL1

11. fatty-acid--CoA ligase
   pristanic acid + ATP + CoA → pristanoyl coa + AMP + Diphosphate  (CCO-CYTOSOL)
   Genes: SLC27A2

12. fatty-acid--CoA ligase
   Arachidic acid + ATP + CoA ⇌ AMP + arachidyl coenzyme A + Diphosphate  (CCO-CYTOSOL)
   Genes: ACSL1

13. fatty-acid--CoA ligase
   ATP + CoA + dihomo-gamma-linolenic acid (n-6) ⇌ AMP + dihomo-gamma-linolenyl coenzyme A + Diphosphate  (CCO-CYTOSOL)
   Genes: ACSL1

14. fatty-acid--CoA ligase, EC 6.2.1.15
   arachidonic acid + ATP + CoA ⇌ AMP + C20:4-CoA + Diphosphate  (CCO-CYTOSOL)
   Genes: ACSL1

15. fatty-acid--CoA ligase
   ATP + CoA + eicosatetranoic acid ⇌ AMP + eicosatetranoyl coenzyme A + Diphosphate  (CCO-CYTOSOL)
   Genes: ACSL1

16. fatty-acid--CoA ligase
   timnodonic acid C20:5, n-3 + ATP + CoA ⇌ timnodonyl coenzyme A + AMP + Diphosphate  (CCO-CYTOSOL)
   Genes: ACSL1

17. fatty-acid--CoA ligase
   adrenic acid + ATP + CoA ⇌ adrenyl coenzyme A + AMP + Diphosphate  (CCO-CYTOSOL)
   Genes: ACSL1

18. fatty-acid--CoA ligase
   ATP + CoA + docosa-4,7,10,13,16-pentaenoic acid (n-6) ⇌ AMP + docosa-4,7,10,13,16-pentaenoyl coenzyme A + Diphosphate  (CCO-CYTOSOL)
   Genes: ACSL1

19. fatty-acid--CoA ligase
   ATP + clupanodonic acid + CoA ⇌ AMP + clupanodonyl CoA + Diphosphate  (CCO-CYTOSOL)
   Genes: ACSL1

20. fatty-acid--CoA ligase
   lignoceric acid + ATP + CoA ⇌ lignocericyl coenzyme A + AMP + Diphosphate  (CCO-CYTOSOL)
   Genes: ACSL1

21. fatty-acid--CoA ligase
   nervonic acid + ATP + CoA ⇌ nervonyl coenzyme A + AMP + Diphosphate  (CCO-CYTOSOL)
   Genes: ACSL1

22. fatty-acid--CoA ligase
   tetracosatetraenoic acid n-6 + ATP + CoA ⇌ tetracosatetraenoyl coenzyme A + AMP + Diphosphate  (CCO-CYTOSOL)
   Genes: ACSL1

23. fatty-acid--CoA ligase
   tetracosapentaenoic acid, n-6 + ATP + CoA ⇌ tetracosapentaenoyl coenzyme A, n-6 + AMP + Diphosphate  (CCO-CYTOSOL)
   Genes: ACSL1

24. fatty-acid--CoA ligase
   tetracosapentaenoic acid, n-3 + ATP + CoA ⇌ tetracosapentaenoyl coenzyme A, n-3 + AMP + Diphosphate  (CCO-CYTOSOL)
   Genes: ACSL1

25. fatty-acid--CoA ligase
   tetracosahexaenoic acid, n-3 + ATP + CoA ⇌ tetracosahexaenoyl coenzyme A + AMP + Diphosphate  (CCO-CYTOSOL)
   Genes: ACSL1

26. fatty-acid--CoA ligase (n-C26:0)
   hexacosanoate (n-C26:0) + ATP + CoA ⇌ Hexacosanoyl-CoA (n-C26:0CoA) + AMP + Diphosphate  (CCO-CYTOSOL)
   Genes: ACSL1

27. Beta oxidation  fatty acid
   4 CoA + 3 FAD + trans-Hexadec-2-enoyl-CoA + 4 NAD+ + 4 H2O → 4 Acetyl-CoA + 3 FADH2 + 4 H+ + 4 NADH + Octanoyl-CoA (n-C8:0CoA)  (CCO-MIT-LUM)
   Genes: ACADM or ACADS

Genes: ACSL1, ACSL3, 22305_AT2, ACSL4, 22305_AT1, SLC27A2, ACADM, ACADS